Galactose metabolism - Brucella melitensis NI
KEGG pathway bmw00052
Organism: Brucella melitensis NI (Prokaryotes > Bacteria > Alphaproteobacteria > Brucella)
Genes are placed on KEGG's reference pathway by orthology. The organism may not use every step.
Class: Metabolism > Carbohydrate metabolism

Galactose degradation, Leloir pathway, galactose => alpha-D-glucose-1P (module M00632, partly present)
1. D-Galactose <=> alpha-D-Galactose (R10619, EC 5.1.3.3). Catalysed by aldose 1-epimerase: BMNI_I0844.
2. alpha-D-Galactose => alpha-D-Galactose 1-phosphate. Reaction R01092. No gene is listed for this step.
3. alpha-D-Galactose 1-phosphate + UDP-glucose <=> UDP-alpha-D-galactose + D-Glucose 1-phosphate. Reaction R00955. No gene is listed for this step.
4. UDP-alpha-D-galactose <=> UDP-glucose. UDP-glucose <=> UDP-alpha-D-galactose (R00291, EC 5.1.3.2). Catalysed by UDP-glucose 4-epimerase: BMNI_I1038.

Further reactions
- 2-Dehydro-3-deoxy-D-galactonate => 2-Dehydro-3-deoxy-6-phospho-D-galactonate. ATP + 2-Dehydro-3-deoxy-D-galactonate <=> ADP + 2-Dehydro-3-deoxy-6-phospho-D-galactonate (R03387, EC 2.7.1.58). Catalysed by 2-dehydro-3-deoxygalactonokinase: BMNI_II0880.
- 2-Dehydro-3-deoxy-6-phospho-D-galactonate => D-Glyceraldehyde 3-phosphate. 2-Dehydro-3-deoxy-6-phospho-D-galactonate <=> Pyruvate + D-Glyceraldehyde 3-phosphate (R01064, EC 4.1.2.21). Catalysed by 2-dehydro-3-deoxyphosphogalactonate aldolase: BMNI_II0879.
- D-Galactose => D-Galactono-1,4-lactone. D-Galactose + NAD+ <=> D-Galactono-1,4-lactone + NADH + H+ (R01094, EC 1.1.1.48). Catalysed by D-galactose 1-dehydrogenase: BMNI_II0882.
- D-Galactose => D-Galactono-1,4-lactone. D-Galactose + NADP+ <=> D-Galactono-1,4-lactone + NADPH + H+ (R01097, EC 1.1.1.48). Catalysed by D-galactose 1-dehydrogenase: BMNI_II0882.
- alpha-D-Glucose <=> alpha-D-Glucose 6-phosphate. ATP + alpha-D-Glucose <=> ADP + alpha-D-Glucose 6-phosphate (R01786, EC 2.7.1.2). Catalysed by glucokinase: BMNI_II0990.
- D-Glucose 1-phosphate <=> UDP-glucose. UTP + D-Glucose 1-phosphate <=> Diphosphate + UDP-glucose (R00289, EC 2.7.7.9). Catalysed by UTP--glucose-1-phosphate uridylyltransferase: BMNI_II0069.
- D-Glucose 1-phosphate <=> alpha-D-Glucose 6-phosphate (R00959, EC 5.4.2.2). Catalysed by phosphoglucomutase: BMNI_I0056.
